2702.329 (emmamglass/Gardnerella_Pangenome): Cysteine and methionine metabolism
Organism: Gardnerella vaginalis
15 reactions and 20 genes.
The model file names no subsystems; reactions are grouped by the subsystem or pathway that their identifiers have in BiGG, VMH, KEGG or MetaCyc, so a group may be only a fragment of its pathway.
The model names genes by KEGG entries, such as gvg:HMPREF0421_20456. These are probably homologs, not this organism's own genes.

reaction | equation | compartment | EC | gene rule | PMID
rxn00426_c: L-Serine hydro-lyase (deaminating) | L-Serine <-> Dehydroalanine + H2O | cytosol | 4.3.1.17 | gvg:HMPREF0421_20456 | -
rxn30734_c: 5'-methylthioadenosine nucleosidase | 5-Methylthioadenosine + H2O <-> 5-Methylthio-D-ribose + Adenine | cytosol | 3.2.2.16, 3.2.2.9 | gvg:HMPREF0421_20349 or gvh:HMPREF9231_1176 | -
rxn00143_c: S-Adenosyl-L-homocysteine homocysteinylribohydrolase | H2O + S-Adenosyl-homocysteine <-> S-Ribosylhomocysteine + Adenine | cytosol | 3.2.2.9 | gvg:HMPREF0421_20349 or gvh:HMPREF9231_1176 | -
rxn14169_c: S-(5-deoxy-D-ribos-5-yl)-L-homocysteine homocysteine-lyase[(4S)-4,5-dihydroxypentan-2,3-dione-forming] | S-Ribosylhomocysteine -> N-(3-Oxododecanoyl)homoserine lactone + Homocysteine | cytosol | 4.4.1.21 | gvg:HMPREF0421_20913 | -
rxn35284_c: 5-Methyltetrahydropteroyltriglutamate---Homocysteine S-Methyltransferase | 5-Methyltetrahydropteroyltri-L-glutamate + Homocysteine -> Tetrahydropteroyltri-L-glutamate + L-Methionine | cytosol | 2.1.1.14 | gvh:HMPREF9231_0819 | -
rxn28979_c: Methionine Adenosyltransferase | H2O + ATP + L-Methionine -> Phosphate + PPi + S-Adenosyl-L-methionine + H+ | cytosol | 2.5.1.6 | geq:CG018_04705 or gvh:HMPREF9231_0802 | -
rxn35283_c: DNA (cytosine-5-)-methyltransferase | DNA cytosine + S-Adenosyl-L-methionine <-> DNA 5-methylcytosine + S-Adenosyl-homocysteine + H+ | cytosol | 2.1.1.37 | plh:VT85_23895 or blau:DQQ01_14690 or mbh:MMB_0688 or scg:SCI_1243 | -
rxn33400_c: ADENOSYLHOMOCYSTEINASE-RXN | H2O + S-Adenosyl-homocysteine <-> Homocysteine + Adenosine | cytosol | 3.3.1.1 | gvh:HMPREF9231_1173 | -
rxn35345_c: 5-Methyltetrahydrofolate:L-homocysteine S-methyltransferase | Homocysteine + 5-Methyltetrahydrofolate <-> L-Methionine + Tetrahydrofolate | cytosol | 2.1.1.13 | daa:AKL17_2636 | -
rxn27109_c: Serine Acetyltransferase | Acetyl-CoA + L-Serine <-> CoA + O-Acetyl-L-serine | cytosol | 2.3.1.30 | gvh:HMPREF9231_0552 or mpl:Mpal_1220 | -
rxn32343_c: Cysteine Synthase | H2S + O-Acetyl-L-serine -> Acetate + L-Cysteine | cytosol | 2.5.1.47, 2.5.1.65 | pfla:Pflav_073950 or gvh:HMPREF9231_0553 | -
rxn34671_c: CGT | L-Glutamate + Mercaptopyruvate <-> 2-Oxoglutarate + L-Cysteine | cytosol | 2.6.1.1, 2.6.1.3 | gvh:HMPREF9231_1230 | -
rxn33740_c: L-Cysteate:2-oxoglutarate aminotransferase | L-Cysteate + 2-Oxoglutarate <-> 3-Sulfopyruvate + L-Glutamate | cytosol | 2.6.1.1 | gvh:HMPREF9231_1230 | -
rxn33295_c: 3-Sulfino-L-Alanine:2-Oxoglutarate Aminotransferase | 3-Sulfinoalanine + 2-Oxoglutarate <-> 3-Sulfinopyruvate + L-Glutamate | cytosol | 2.6.1.1 | gvh:HMPREF9231_1230 | -
rxn02228_c: 3-Mercaptolactate:NAD+ oxidoreductase | 3-Mercaptolactate + NAD <-> Mercaptopyruvate + NADH + H+ | cytosol | 1.1.1.27 | gvg:HMPREF0421_20527 or gvh:HMPREF9231_0845 | -

Genes: gvg:HMPREF0421_20456, gvg:HMPREF0421_20349, gvh:HMPREF9231_1176, pfla:Pflav_073950, gvh:HMPREF9231_0553, geq:CG018_04705, gvh:HMPREF9231_0802, gvh:HMPREF9231_0552, mpl:Mpal_1220, gvg:HMPREF0421_20913, plh:VT85_23895, blau:DQQ01_14690, mbh:MMB_0688, scg:SCI_1243, gvh:HMPREF9231_0819, gvg:HMPREF0421_20527, gvh:HMPREF9231_0845, gvh:HMPREF9231_1230, gvh:HMPREF9231_1173, daa:AKL17_2636